One subsystem of Path2Models BMID000000142252, a genome-scale metabolic model of Stenotrophomonas maltophilia D457: 36 reactions and 44 genes.
The model assigns no subsystems; reactions are grouped by the KEGG pathway of their KEGG reaction, so a group may be only a fragment of its pathway. Arrows are two-way because the pipeline did not curate directions.

- CoA + acetoacetyl-CoA(4-) ⇌ 2 acetyl-CoA(4-) in the intracellular. Acetyl-CoA:acetyl-CoA C-acetyltransferase (EC 2.3.1.16, 2.3.1.9), encoded by SMD_0118 or SMD_3106.
- dihydrolipoylprotein + acetyl-CoA(4-) ⇌ CoA + [Dihydrolipoyllysine-residue acetyltransferase] S-acetyldihydrolipoyllysine in the intracellular. acetyl-CoA:enzyme N6-(dihydrolipoyl)lysine S-acetyltransferase (EC 2.3.1.12), encoded by SMD_3709 or SMD_3933 or SMD_0412 or SMD_1685 or SMD_2776 or SMD_3708 or SMD_3930 or SMD_3931.
- H(+) + [Dihydrolipoyllysine-residue acetyltransferase] S-acetyldihydrolipoyllysine + Thiamine diphosphate ⇌ 2-Hydroxyethyl-ThPP + Enzyme N6-(lipoyl)lysine in the intracellular. R03270 (EC 1.2.4.1), encoded by SMD_0412 or SMD_1685 or SMD_3930 or SMD_3931 or SMD_2776 or SMD_3708 or SMD_3709 or SMD_3933.
- H(+) + H(+) + pyruvate + Thiamine diphosphate ⇌ CO(2) + 2-Hydroxyethyl-ThPP in the intracellular. pyruvate:thiamin diphosphate acetaldehydetransferase (decarboxylating) (EC 1.2.4.1, 2.2.1.6, 4.1.1.1), encoded by SMD_0412 or SMD_1685 or SMD_3930 or SMD_3931 or SMD_2012 or SMD_3517 or SMD_3518 or SMD_2776 or SMD_3708 or SMD_3709 or SMD_3933.
- H(+) + oxaloacetate + phosphate ⇌ CO(2) + H2O + phosphoenolpyruvate in the intracellular. phosphate:oxaloacetate carboxy-lyase (adding phosphate;phosphoenolpyruvate-forming) (EC 4.1.1.31), encoded by SMD_0666.
- CO(2) + pyruvate + NADPH ⇌ NADP(+) + (S)-malate in the intracellular. (S)-Malate:NADP+ oxidoreductase(oxaloacetate-decarboxylating) (EC 1.1.1.38, 1.1.1.39, 1.1.1.40, 4.1.1.3), encoded by SMD_3541.
- H2O + fumarate(2-) ⇌ (S)-malate in the intracellular. (S)-malate hydro-lyase (fumarate-forming) (EC 4.2.1.2), encoded by SMD_2769 or SMD_2800.
- H(+) + NADH(2-) + oxaloacetate ⇌ NAD(+) + (S)-malate in the intracellular. (S)-malate:NAD+ oxidoreductase (EC 1.1.1.299, 1.1.1.37, 1.1.1.38), encoded by SMD_0819.
- H(+) + FAD + (S)-malate ⇌ H(+) + FADH2 + oxaloacetate in the intracellular. (S)-Malate:(acceptor) oxidoreductase (EC 1.1.5.4, 1.1.99.16), encoded by SMD_1155.
- pyruvate + (S)-malate ⇌ (S)-lactate + oxaloacetate in the intracellular. (S)-Lactate:oxaloacetate oxidoreductase (EC 1.1.99.7), encoded by SMD_2544.
- 2 H(+) + pyruvate + 2 ferrocytochrome c ⇌ (S)-lactate + 2 ferricytochrome c in the intracellular. (S)-Lactate:ferricytochrome-c 2-oxidoreductase (EC 1.1.2.3), encoded by SMD_2544.
- H(+) + NADH(2-) + pyruvate ⇌ (S)-lactate + NAD(+) in the intracellular. (S)-Lactate:NAD+ oxidoreductase (EC 1.1.1.27), encoded by SMD_2544.
- H2O + acetaldehyde + NAD(+) ⇌ 2 H(+) + NADH(2-) + acetate in the intracellular. Acetaldehyde:NAD+ oxidoreductase (EC 1.17.1.4, 1.2.1.18, 1.2.1.19, 1.2.1.21, 1.2.1.22, 1.2.1.24, 1.2.1.28, 1.2.1.3, 1.2.1.31, 1.2.1.32, 1.2.1.36, 1.2.1.39, 1.2.1.41, 1.2.1.46, 1.2.1.47, 1.2.1.48, 1.2.1.5, 1.2.1.69, 1.2.1.8, 1.5.1.12), encoded by SMD_1919.
- H2O + pyruvate + Ubiquinone ⇌ CO(2) + acetate + Ubiquinol in the intracellular. pyruvate:ubiquinone oxidoreductase (EC 1.2.5.1), encoded by SMD_3340.
- H(+) + acetate + ATP ⇌ diphosphate(3-) + acetyl AMP in the intracellular. ATP:acetate adenylyltransferase (EC 6.2.1.1), encoded by SMD_4155.
- H(+) + AMP + acetyl-CoA(4-) ⇌ CoA + acetyl AMP in the intracellular. acetyl adenylate:CoA acetyltransferase (EC 6.2.1.1), encoded by SMD_4155.
- H2O + NADP(+) + acetaldehyde ⇌ 2 H(+) + acetate + NADPH in the intracellular. Acetaldehyde:NADP+ oxidoreductase (EC 1.2.1.3, 1.2.1.4, 1.2.1.5), encoded by SMD_1919.
- CoA + acetate + ATP ⇌ acetyl-CoA(4-) + ADP + phosphate in the intracellular. Acetate:CoA ligase (ADP-forming) (EC 6.2.1.13), encoded by SMD_4155.
- H2O + acetyl-CoA(4-) + 3-methyl-2-oxobutanoate ⇌ H(+) + CoA + (2S)-2-isopropylmalate(2-) in the intracellular. acetyl-CoA:3-methyl-2-oxobutanoate C-acetyltransferase (thioester-hydrolysing, carboxymethyl-forming) (EC 2.3.3.13, 4.1.3.12), encoded by SMD_3520.
- H2O + acetyl-CoA(4-) + glyoxylate ⇌ H(+) + CoA + (S)-malate in the intracellular. acetyl-CoA:glyoxylate C-acetyltransferase (thioester-hydrolysing, carboxymethyl-forming) (EC 2.3.3.9, 4.1.3.2), encoded by SMD_0199.
- NAD(+) + (S)-malate ⇌ NADH(2-) + CO(2) + pyruvate in the intracellular. (S)-malate:NAD+ oxidoreductase (decarboxylating) (EC 1.1.1.38, 1.1.1.39, 1.1.1.40, 4.1.1.3), encoded by SMD_3541.
- H(+) + CO(2) + reduced ferredoxin + acetyl-CoA(4-) ⇌ CoA + oxidized ferredoxin + pyruvate in the intracellular. pyruvate:ferredoxin 2-oxidoreductase (CoA-acetylating) (EC 1.2.7.-, 1.2.7.1), encoded by SMD_0412 or SMD_1685 or SMD_2776 or SMD_3708 or SMD_3709 or SMD_3930 or SMD_3931 or SMD_3933.
- pyruvate + ATP ⇌ H(+) + ADP + phosphoenolpyruvate in the intracellular. ATP:pyruvate 2-O-phosphotransferase (EC 2.7.1.40), encoded by SMD_3401 or SMD_1849 or SMD_2613.
- H2O + pyruvate + ATP ⇌ 2 H(+) + AMP + phosphoenolpyruvate + phosphate in the intracellular. ATP:pyruvate,water phosphotransferase (EC 2.7.9.2), encoded by SMD_2613 or SMD_3401.
- pyruvate + ribonucleoside triphosphate ⇌ ribonucleoside diphosphate + phosphoenolpyruvate in the intracellular. NTP:pyruvate O2-phosphotransferase (EC 2.7.1.40), encoded by SMD_3401 or SMD_2613.
- CO(2) + ADP + phosphoenolpyruvate ⇌ ATP + oxaloacetate in the intracellular. ATP:oxaloacetate carboxy-lyase (transphosphorylating;phosphoenolpyruvate-forming) (EC 4.1.1.49), encoded by SMD_0666.
- H(+) + oxaloacetate + GTP ⇌ CO(2) + GDP(2-) + phosphoenolpyruvate in the intracellular. GTP:oxaloacetate carboxy-lyase (adding GTP;phosphoenolpyruvate-forming) (EC 4.1.1.32), encoded by SMD_0666.
- H(+) + CO(2) + phosphoenolpyruvate + IDP ⇌ ITP(3-) + oxaloacetate in the intracellular. ITP:oxaloacetate carboxy-lyase (adding ITP; phosphoenolpyruvate-forming) (EC 4.1.1.32, 4.1.1.49), encoded by SMD_0666.
- H(+) + oxaloacetate + NADPH ⇌ NADP(+) + (S)-malate in the intracellular. (S)-malate:NADP+ oxidoreductase (EC 1.1.1.299, 1.1.1.82), encoded by SMD_0819.
- H(+) + NADH(2-) + pyruvate ⇌ (R)-lactate + NAD(+) in the intracellular. (R)-Lactate:NAD+ oxidoreductase (EC 1.1.1.28), encoded by SMD_0626 or SMD_1208 or SMD_2543.
- H(+) + (R)-lactate + glutathione ⇌ (R)-S-lactoylglutathionate(1-) + H2O in the intracellular. (R)-S-Lactoylglutathione hydrolase (EC 3.1.2.6), encoded by SMD_0934.
- methylglyoxal + glutathione ⇌ (R)-S-lactoylglutathionate(1-) in the intracellular. (R)-S-Lactoylglutathione methylglyoxal-lyase (isomerizing) (EC 4.4.1.5), encoded by SMD_3682.
- H(+) + NADH(2-) + Enzyme N6-(lipoyl)lysine ⇌ dihydrolipoylprotein + NAD(+) in the intracellular. enzyme N6-(dihydrolipoyl)lysine:NAD+ oxidoreductase (EC 1.8.1.4), encoded by SMD_2776 or SMD_3708 or SMD_2774 or SMD_2775 or SMD_2785 or SMD_0412 or SMD_1685 or SMD_3709 or SMD_3930 or SMD_3931 or SMD_3933.
- CoA + pyruvate ⇌ acetyl-CoA(4-) + formate in the intracellular. Acetyl-CoA:formate C-acetyltransferase (EC 1.97.1.4, 2.3.1.54), encoded by SMD_0412 or SMD_1685 or SMD_2776 or SMD_3708 or SMD_3709 or SMD_3930 or SMD_3931 or SMD_3933.
- H(+) + malonyl-CoA(5-) + ADP + phosphate ⇌ acetyl-CoA(4-) + ATP + bicarbonate in the intracellular. Acetyl-CoA:carbon-dioxide ligase (ADP-forming) (EC 6.4.1.2), encoded by SMD_1321 or SMD_2989 or SMD_3834 or SMD_3835.
- succinate(2-) + Ubiquinone ⇌ Ubiquinol + fumarate(2-) in the intracellular. Succinate:ubiquinone oxidoreductase (EC 1.3.5.1), encoded by SMD_1732 or SMD_1733 or SMD_1734 or SMD_1735.

Subsystem: Pyruvate metabolism